Exchange reactions in Saccharomyces cerevisiae S288C
Subsystem of S. cerevisiae genome-scale model (Sophlechim/Modelagem-in-silico-de-plataformas-microbianas-em-escala-gen-mica), a genome-scale metabolic model of Saccharomyces cerevisiae S288C. It holds 211 reactions.

1. Growth
   biomass [cytosol] -> biomass [extracellular space]

Boundary reactions, boundary, closed by default: zymosterol_C27H44O; xanthine_C5H4N4O2; uridine_C9H12N2O6; urea_CH4N2O; uracil_C4H4N2O2; thymine_C5H6N2O2; thymidine_C10H14N2O5; thiamin_C12H17N4OS; sucrose_C12H22O11; succinate_C4H6O4; stearic acid_C18H36O2; spermine_C10H26N4; sorbose_C6H12O6; sodium; S-methyl-L-methionine_C6H13NO2S; S-adenosyl-L-methionine_C15H22N6O5S; riboflavin_C17H20N4O6; pyruvate_C3H4O3; potassium; pimelic acid_C7H12O4; peptide; palmitic acid_C16H32O2; oxidized glutathione_C20H32N6O12S2; oligopeptide; nicotinamide mononucleotide_C11H15N2O8P; myristic acid_C14H28O2; myo-inositol_C6H12O6; methane_CH4; melibiose_C12H22O11; maltose_C12H22O11; malate_C4H6O5; L-valine_C5H11NO2; L-tyrosine_C9H11NO3; L-tryptophan_C11H12N2O2; L-threonine_C4H9NO3; L-serine_C3H7NO3; L-proline_C5H9NO2; L-phenylalanine_C9H11NO2; L-ornithine_C5H12N2O2; L-methionine_C5H11NO2S; L-lysine_C6H14N2O2; L-leucine_C6H13NO2; L-isoleucine_C6H13NO2; L-histidine_C6H9N3O2; L-glutamine_C5H10N2O3; L-glutamate_C5H9NO4; L-glucitol_C6H14O6; L-cysteine_C3H7NO2S; L-aspartate_C4H7NO4; L-asparagine_C4H8N2O3; L-arginine_C6H14N4O2; L-alanine_C3H7NO2; inosine_C10H12N4O5; hypoxanthine_C5H4N4O; guanosine_C10H13N5O5; guanine_C5H5N5O; glycolaldehyde_C2H4O2; glycine_C2H5NO2; glycerol_C3H8O3; glucosamine_C6H13NO5; gamma-aminobutyrate_C4H9NO2; fumarate_C4H4O4; formate_CH2O2; ethanol_C2H6O; ergosterol_C28H44O; dTTP_C10H17N2O14P3; D-ribose_C5H10O5; D-rhamnose_C6H12O5; D-mannitol_C6H14O6; dipeptide_C4H6N2O3R2; D-glucosamine 6-phosphate_C6H14NO8P; D-galactose_C6H12O6; D-fructose_C6H12O6; deoxyuridine_C9H12N2O5; deoxyinosine_C10H12N4O4; deoxyguanosine_C10H13N5O4; deoxycytidine_C9H13N3O4; deoxyadenosine_C10H13N5O3; D-arabinose_C5H10O5; cytosine_C4H5N3O; cytidine_C9H13N3O5; CO2_CO2; citrate_C6H8O7; choline_C5H14NO; biotin_C10H16N2O3S; biomass; beta-D-fucose_C6H12O5; alpha-D-mannose_C6H12O6; alpha,alpha-trehalose_C12H22O11; allantoin_C4H6N4O3; adenosine 3',5'-bisphosphate_C10H15N5O10P2; adenosine_C10H13N5O4; adenine_C5H5N5; acetate_C2H4O2; acetaldehyde_C2H4O; 8-amino-7-oxononanoate_C9H17NO3; 7,8-diaminononanoate_C9H20N2O2; 2-oxoglutarate_C5H6O5; (R)-pantothenate_C9H17NO5; (R)-lactate_C3H6O3.

Boundary reactions, boundary, leaves the system: sulfate_H2O4S; phosphate_H3O4P; oxygen; NH3_H3N; alpha-D-glucose_C6H12O6.

Boundary reactions, extracellular space, leaves the system: zymosterol_C27H44O; xanthine_C5H4N4O2; uridine_C9H12N2O6; urea_CH4N2O; uracil_C4H4N2O2; thymine_C5H6N2O2; thymidine_C10H14N2O5; thiamin_C12H17N4OS; sulfate_H2O4S; sucrose_C12H22O11; succinate_C4H6O4; stearic acid_C18H36O2; spermine_C10H26N4; sorbose_C6H12O6; sodium; S-methyl-L-methionine_C6H13NO2S; S-adenosyl-L-methionine_C15H22N6O5S; riboflavin_C17H20N4O6; pyruvate_C3H4O3; potassium; pimelic acid_C7H12O4; phosphate_H3O4P; peptide; palmitic acid_C16H32O2; oxygen; oxidized glutathione_C20H32N6O12S2; oligopeptide; nicotinamide mononucleotide_C11H15N2O8P; NH3_H3N; myristic acid_C14H28O2; myo-inositol_C6H12O6; methane_CH4; melibiose_C12H22O11; maltose_C12H22O11; malate_C4H6O5; L-valine_C5H11NO2; L-tyrosine_C9H11NO3; L-tryptophan_C11H12N2O2; L-threonine_C4H9NO3; L-serine_C3H7NO3; L-proline_C5H9NO2; L-phenylalanine_C9H11NO2; L-ornithine_C5H12N2O2; L-methionine_C5H11NO2S; L-lysine_C6H14N2O2; L-leucine_C6H13NO2; L-isoleucine_C6H13NO2; L-histidine_C6H9N3O2; L-glutamine_C5H10N2O3; L-glutamate_C5H9NO4; L-glucitol_C6H14O6; L-cysteine_C3H7NO2S; L-aspartate_C4H7NO4; L-asparagine_C4H8N2O3; L-arginine_C6H14N4O2; L-alanine_C3H7NO2; inosine_C10H12N4O5; hypoxanthine_C5H4N4O; guanosine_C10H13N5O5; guanine_C5H5N5O; glycolaldehyde_C2H4O2; glycine_C2H5NO2; glycerol_C3H8O3; glucosamine_C6H13NO5; gamma-aminobutyrate_C4H9NO2; fumarate_C4H4O4; formate_CH2O2; ethanol_C2H6O; ergosterol_C28H44O; dTTP_C10H17N2O14P3; D-ribose_C5H10O5; D-rhamnose_C6H12O5; D-mannitol_C6H14O6; dipeptide_C4H6N2O3R2; D-glucosamine 6-phosphate_C6H14NO8P; D-galactose_C6H12O6; D-fructose_C6H12O6; deoxyuridine_C9H12N2O5; deoxyinosine_C10H12N4O4; deoxyguanosine_C10H13N5O4; deoxycytidine_C9H13N3O4; deoxyadenosine_C10H13N5O3; D-arabinose_C5H10O5; cytosine_C4H5N3O; cytidine_C9H13N3O5; CO2_CO2; citrate_C6H8O7; choline_C5H14NO; biotin_C10H16N2O3S; biomass; beta-D-fucose_C6H12O5; alpha-D-mannose_C6H12O6; alpha-D-glucose_C6H12O6; alpha,alpha-trehalose_C12H22O11; allantoin_C4H6N4O3; adenosine 3',5'-bisphosphate_C10H15N5O10P2; adenosine_C10H13N5O4; adenine_C5H5N5; acetate_C2H4O2; acetaldehyde_C2H4O; 8-amino-7-oxononanoate_C9H17NO3; 7,8-diaminononanoate_C9H20N2O2; 2-oxoglutarate_C5H6O5; (R)-pantothenate_C9H17NO5; (R)-lactate_C3H6O3.